Glyoxylate and dicarboxylate metabolism in Eubacterium biforme DSM 3989
Subsystem of AGORA 1.03 Eubacterium biforme DSM 3989, a genome-scale metabolic model of Eubacterium biforme DSM 3989. It holds 4 reactions and 3 genes.

1. Glyoxylate Oxidase (GLXO1)
   glyoxylate + H2O + NAD+ => 2 H+ + NADH + oxalate(2-)  (cytosol)
   Genes: 518637.5.peg.2244

2. lacaldehyde reductase (S-propane-1,2-diol forming) (LCARS), EC 1.1.1.77
   H+ + (S)-lactaldehyde + NADH <=> (S)-propane-1,2-diol + NAD+  (cytosol)
   Genes: 518637.5.peg.1895

3. tartronate semialdehyde reductase (TRSARr), EC 1.1.1, 1.1.1.60
   2-Hydroxy-3-oxopropanoate + H+ + NADH <=> D-glycerate + NAD+  (cytosol)
   Genes: 518637.5.peg.1363

4. tartronate semialdehyde reductase, NADP (TRSARry)
   2-Hydroxy-3-oxopropanoate + H+ + NADPH => D-glycerate + NADP+  (cytosol)
   Genes: 518637.5.peg.1363

Genes: 518637.5.peg.2244, 518637.5.peg.1895, 518637.5.peg.1363